Path2Models BMID000000141067: Fatty acid biosynthesis
Organism: Actinoplanes missouriensis (strain ATCC 14538 / DSM 43046 / CBS 188.64 / JCM 3121 / NCIMB 12654 / NBRC 102363 / 431)
35 reactions and 29 genes.
The model assigns no subsystems; reactions are grouped by the KEGG pathway of their KEGG reaction, so a group may be only a fragment of its pathway. Arrows are two-way because the pipeline did not curate directions.

reaction | equation | compartment | EC | gene rule | PMID
MNXR1839_i: R07765 | H(+) + NADH(2-) + (2E)-Octadecenoyl-[acp] <=> Octadecanoyl-[acyl-carrier protein] + NAD(+) | intracellular | 1.3.1.93 | AMIS_16700 | -
MNXR1835_i: Hexadecanoyl-[acyl-carrier protein]:malonyl-CoA C-acyltransferase(decarboxylating, oxoacyl- and enoyl-reducing) | H(+) + NADH(2-) + trans-Hexadec-2-enoyl-[acp] <=> NAD(+) + palmitoyl-[acyl-carrier protein] | intracellular | 1.3.1.9, 2.3.1.86 | AMIS_16700 | -
MNXR36453_i: R07762 | CO(2) + 3-Oxostearoyl-[acp] + holo-[acyl-carrier protein] <=> carboxyacetyl-[acyl-carrier protein] + palmitoyl-[acyl-carrier protein] | intracellular | 2.3.1.179, 2.3.1.199, 2.3.1.41 | AMIS_13070 or AMIS_44310 | -
MNXR1836_i: Hexadecanoyl-[acyl-carrier protein:malonyl-CoA C-acyltransferase(decarboxylating, oxoacyl- and enoyl-reducing and thioester-hydrolysing) | H(+) + trans-Hexadec-2-enoyl-[acp] + NADPH <=> NADP(+) + palmitoyl-[acyl-carrier protein] | intracellular | 1.3.1.10, 2.3.1.85 | AMIS_16700 | -
MNXR192_i: R07763 | H(+) + 3-Oxostearoyl-[acp] + NADPH <=> 3-Hydroxyoctadecanoyl-[acp] + NADP(+) | intracellular | 1.1.1.100 | AMIS_16460 or AMIS_16690 or AMIS_19290 or AMIS_21760 or AMIS_27110 or AMIS_4230 or AMIS_43000 or AMIS_5270 or AMIS_56280 or AMIS_59180 or AMIS_61750 or AMIS_72470 or AMIS_75500 | -
MNXR190_i: (3R)-3-Hydroxypalmitoyl-[acyl-carrier-protein]:NADP+ oxidoreductase | H(+) + 3-oxopalmitoyl-[acyl-carrier protein] + NADPH <=> (3R)-3-Hydroxypalmitoyl-[acyl-carrier protein] + NADP(+) | intracellular | 1.1.1.100, 2.3.1.85, 2.3.1.86 | AMIS_16460 or AMIS_16690 or AMIS_19290 or AMIS_21760 or AMIS_27110 or AMIS_4230 or AMIS_43000 or AMIS_5270 or AMIS_56280 or AMIS_59180 or AMIS_61750 or AMIS_72470 or AMIS_75500 | -
MNXR188_i: (3R)-3-Hydroxytetradecanoyl-[acyl-carrier-protein]:NADP+ oxidoreductase | H(+) + 3-Oxotetradecanoyl-[acp] + NADPH <=> (3R)-3-Hydroxytetradecanoyl-[acyl-carrier protein] + NADP(+) | intracellular | 1.1.1.100, 2.3.1.85, 2.3.1.86 | AMIS_16460 or AMIS_16690 or AMIS_19290 or AMIS_21760 or AMIS_27110 or AMIS_4230 or AMIS_43000 or AMIS_5270 or AMIS_56280 or AMIS_59180 or AMIS_61750 or AMIS_72470 or AMIS_75500 | -
MNXR186_i: (3R)-3-Hydroxydodecanoyl-[acyl-carrier-protein]:NADP+ oxidoreductase | H(+) + 3-Oxododecanoyl-[acp] + NADPH <=> (R)-3-Hydroxydodecanoyl-[acp] + NADP(+) | intracellular | 1.1.1.100, 2.3.1.85, 2.3.1.86 | AMIS_16460 or AMIS_16690 or AMIS_19290 or AMIS_21760 or AMIS_27110 or AMIS_4230 or AMIS_43000 or AMIS_5270 or AMIS_56280 or AMIS_59180 or AMIS_61750 or AMIS_72470 or AMIS_75500 | -
MNXR185_i: (3R)-3-Hydroxydecanoyl-[acyl-carrier-protein]:NADP+ oxidoreductase | H(+) + 3-Oxodecanoyl-[acp] + NADPH <=> (3R)-3-Hydroxydecanoyl-[acyl-carrier protein] + NADP(+) | intracellular | 1.1.1.100, 2.3.1.85, 2.3.1.86 | AMIS_16460 or AMIS_16690 or AMIS_19290 or AMIS_21760 or AMIS_27110 or AMIS_4230 or AMIS_43000 or AMIS_5270 or AMIS_56280 or AMIS_59180 or AMIS_61750 or AMIS_72470 or AMIS_75500 | -
MNXR196_i: (3R)-3-Hydroxyoctanoyl-[acyl-carrier-protein]:NADP+ oxidoreductase | H(+) + 3-Oxooctanoyl-[acp] + NADPH <=> (3R)-3-Hydroxyoctanoyl-[acyl-carrier protein] + NADP(+) | intracellular | 1.1.1.100, 2.3.1.85, 2.3.1.86 | AMIS_16460 or AMIS_16690 or AMIS_19290 or AMIS_21760 or AMIS_27110 or AMIS_4230 or AMIS_43000 or AMIS_5270 or AMIS_56280 or AMIS_59180 or AMIS_61750 or AMIS_72470 or AMIS_75500 | -
MNXR195_i: (3R)-3-Hydroxyhexanoyl-[acyl-carrier-protein]:NADP+ oxidoreductase | H(+) + 3-Oxohexanoyl-[acp] + NADPH <=> (R)-3-Hydroxyhexanoyl-[acp] + NADP(+) | intracellular | 1.1.1.100, 2.3.1.85, 2.3.1.86 | AMIS_16460 or AMIS_16690 or AMIS_19290 or AMIS_21760 or AMIS_27110 or AMIS_4230 or AMIS_43000 or AMIS_5270 or AMIS_56280 or AMIS_59180 or AMIS_61750 or AMIS_72470 or AMIS_75500 | -
MNXR15709_i: (3R)-3-Hydroxybutanoyl-[acyl-carrier protein]:NADP+ oxidoreductase | H(+) + acetoacetyl-[acyl-carrier protein] + NADPH <=> NADP(+) + (3R)-3-Hydroxybutanoyl-[acyl-carrier protein] | intracellular | 1.1.1.100, 2.3.1.85, 2.3.1.86 | AMIS_16460 or AMIS_16690 or AMIS_19290 or AMIS_21760 or AMIS_27110 or AMIS_4230 or AMIS_43000 or AMIS_5270 or AMIS_56280 or AMIS_59180 or AMIS_61750 or AMIS_72470 or AMIS_75500 | -
MNXR1832_i: Tetradecanoyl-[acyl-carrier protein]:malonyl-CoA C-acyltransferase(decarboxylating, oxoacyl- and enoyl-reducing and thioester-hydrolysing) | H(+) + trans-Tetradec-2-enoyl-[acp] + NADPH <=> NADP(+) + myristoyl-[acyl-carrier protein] | intracellular | 1.3.1.10, 2.3.1.85 | AMIS_16700 | -
MNXR36129_i: Tetradecanoyl-[acyl-carrier protein]:malonyl-[acyl-carrier-protein] C-acyltransferase (decarboxylating) | CO(2) + 3-oxopalmitoyl-[acyl-carrier protein] + holo-[acyl-carrier protein] <=> carboxyacetyl-[acyl-carrier protein] + myristoyl-[acyl-carrier protein] | intracellular | 2.3.1.179, 2.3.1.180, 2.3.1.41, 2.3.1.85, 2.3.1.86 | AMIS_13070 or AMIS_44310 | -
MNXR36022_i: Acyl-[acyl-carrier-protein]:malonyl-[acyl-carrier-protein] C-acyltransferase (decarboxylating) | acetyl-[acyl-carrier protein] + carboxyacetyl-[acyl-carrier protein] <=> acetoacetyl-[acyl-carrier protein] + CO(2) + holo-[acyl-carrier protein] | intracellular | 2.3.1.179, 2.3.1.180, 2.3.1.41, 2.3.1.85, 2.3.1.86 | AMIS_13090 or AMIS_17330 or AMIS_27380 or AMIS_50450 or AMIS_13070 or AMIS_44310 | -
MNXR35617_i: acetyl-CoA:[acyl-carrier-protein] S-acetyltransferase | CoA + acetyl-[acyl-carrier protein] <=> acetyl-CoA(4-) + holo-[acyl-carrier protein] | intracellular | 2.3.1.179, 2.3.1.180, 2.3.1.38, 2.3.1.41, 2.3.1.85, 2.3.1.86 | AMIS_13090 or AMIS_17330 or AMIS_27380 or AMIS_50450 | -
MNXR54913_i: dodecanoyl-[acyl-carrier-protein]:malonyl-[acyl-carrier-protein] C-acyltransferase (decarboxylating) | CO(2) + 3-Oxotetradecanoyl-[acp] + holo-[acyl-carrier protein] <=> carboxyacetyl-[acyl-carrier protein] + a dodecanoyl-[acp] | intracellular | 2.3.1.179, 2.3.1.180, 2.3.1.41, 2.3.1.85, 2.3.1.86 | AMIS_13070 or AMIS_44310 | -
MNXR55308_i: Dodecanoyl-[acyl-carrier protein]:malonyl-CoA C-acyltransferase(decarboxylating, oxoacyl- and enoyl-reducing) | H(+) + NADH(2-) + trans-Dodec-2-enoyl-[acp] <=> a dodecanoyl-[acp] + NAD(+) | intracellular | 1.3.1.9, 2.3.1.86 | AMIS_16700 | -
MNXR55309_i: Dodecanoyl-[acyl-carrier protein]: malonyl-CoA C-acyltransferase(decarboxylating, oxoacyl- and enoyl-reducing and thioester-hydrolysing) | H(+) + trans-Dodec-2-enoyl-[acp] + NADPH <=> NADP(+) + a dodecanoyl-[acp] | intracellular | 1.3.1.10, 2.3.1.85 | AMIS_16700 | -
MNXR1826_i: Decanoyl-[acyl-carrier protein]:malonyl-CoA C-acyltransferase(decarboxylating, oxoacyl- and enoyl-reducing and thioester-hydrolysing) | H(+) + trans-Dec-2-enoyl-[acp] + NADPH <=> decanoyl-[acyl-carrier protein] + NADP(+) | intracellular | 1.3.1.10, 2.3.1.85 | AMIS_16700 | -
MNXR36128_i: Decanoyl-[acyl-carrier protein]:malonyl-[acyl-carrier-protein] C-acyltransferase (decarboxylating) | CO(2) + 3-Oxododecanoyl-[acp] + holo-[acyl-carrier protein] <=> decanoyl-[acyl-carrier protein] + carboxyacetyl-[acyl-carrier protein] | intracellular | 2.3.1.179, 2.3.1.180, 2.3.1.41, 2.3.1.85, 2.3.1.86 | AMIS_13070 or AMIS_44310 | -
MNXR1825_i: Decanoyl-[acyl-carrier protein]:malonyl-CoA C-acyltransferase(decarboxylating, oxoacyl- and enoyl-reducing) | H(+) + NADH(2-) + trans-Dec-2-enoyl-[acp] <=> decanoyl-[acyl-carrier protein] + NAD(+) | intracellular | 1.3.1.9, 2.3.1.86 | AMIS_16700 | -
MNXR1831_i: Tetradecanoyl-[acyl-carrier protein]:malonyl-CoA C-acyltransferase(decarboxylating, oxoacyl- and enoyl-reducing) | H(+) + NADH(2-) + trans-Tetradec-2-enoyl-[acp] <=> myristoyl-[acyl-carrier protein] + NAD(+) | intracellular | 1.3.1.9, 2.3.1.86 | AMIS_16700 | -
MNXR1847_i: Octanoyl-[acyl-carrier protein]:malonyl-CoA C-acyltransferase(decarboxylating, oxoacyl- and enoyl-reducing) | H(+) + NADH(2-) + trans-Oct-2-enoyl-[acp] <=> NAD(+) + octanoyl-[acyl-carrier protein] | intracellular | 1.3.1.9, 2.3.1.86 | AMIS_16700 | -
MNXR1845_i: Hexanoyl-[acyl-carrier protein]:malonyl-CoA C-acyltransferase(decarboxylating, oxoacyl- and enoyl-reducing) | H(+) + NADH(2-) + trans-Hex-2-enoyl-[acp] <=> Hexanoyl-[acp] + NAD(+) | intracellular | 1.3.1.9, 2.3.1.86 | AMIS_16700 | -
MNXR36126_i: hexanoyl-[acyl-carrier protein]:malonyl-[acyl-carrier-protein] C-acyltransferase (decarboxylating) | CO(2) + 3-Oxooctanoyl-[acp] + holo-[acyl-carrier protein] <=> carboxyacetyl-[acyl-carrier protein] + Hexanoyl-[acp] | intracellular | 2.3.1.179, 2.3.1.180, 2.3.1.41, 2.3.1.85, 2.3.1.86 | AMIS_13070 or AMIS_44310 | -
MNXR1846_i: Hexanoyl-[acyl-carrier protein]:oxoacyl- and enoyl-reducing and thioester-hydrolysing) | H(+) + trans-Hex-2-enoyl-[acp] + NADPH <=> Hexanoyl-[acp] + NADP(+) | intracellular | 1.3.1.10, 2.3.1.85 | AMIS_16700 | -
MNXR1848_i: Octanoyl-[acyl-carrier protein]:malonyl-CoA C-acyltransferase(decarboxylating, oxoacyl- and enoyl-reducing and thioester-hydrolysing) | H(+) + trans-Oct-2-enoyl-[acp] + NADPH <=> NADP(+) + octanoyl-[acyl-carrier protein] | intracellular | 1.3.1.10, 2.3.1.85 | AMIS_16700 | -
MNXR1844_i: Butyryl-[acyl-carrier protein]:malonyl-CoA C-acyltransferase(decarboxylating, oxoacyl- and enoyl-reducing and thioester-hydrolysing) | H(+) + But-2-enoyl-[acyl-carrier protein] + NADPH <=> Butyryl-[acp] + NADP(+) | intracellular | 1.3.1.10 | AMIS_16700 | -
MNXR36125_i: butyryl-[acyl-carrier protein]:malonyl-[acyl-carrier-protein] C-acyltransferase (decarboxylating) | CO(2) + 3-Oxohexanoyl-[acp] + holo-[acyl-carrier protein] <=> carboxyacetyl-[acyl-carrier protein] + Butyryl-[acp] | intracellular | 2.3.1.179, 2.3.1.180, 2.3.1.41, 2.3.1.85, 2.3.1.86 | AMIS_13070 or AMIS_44310 | -
MNXR1843_i: Butyryl-[acyl-carrier protein]:malonyl-CoA C-acyltransferase(decarboxylating, oxoacyl- and enoyl-reducing) | H(+) + NADH(2-) + But-2-enoyl-[acyl-carrier protein] <=> Butyryl-[acp] + NAD(+) | intracellular | 1.3.1.9, 2.3.1.86 | AMIS_16700 | -
MNXR36127_i: Octanoyl-[acyl-carrier protein]:malonyl-[acyl-carrier-protein] C-acyltransferase (decarboxylating) | CO(2) + 3-Oxodecanoyl-[acp] + holo-[acyl-carrier protein] <=> carboxyacetyl-[acyl-carrier protein] + octanoyl-[acyl-carrier protein] | intracellular | 2.3.1.179, 2.3.1.180, 2.3.1.41, 2.3.1.85, 2.3.1.86 | AMIS_13070 or AMIS_44310 | -
MNXR35619_i: Malonyl-CoA:[acyl-carrier-protein] S-malonyltransferase | CoA + carboxyacetyl-[acyl-carrier protein] <=> malonyl-CoA(5-) + holo-[acyl-carrier protein] | intracellular | 2.3.1.0, 2.3.1.39, 2.3.1.85, 2.3.1.86 | AMIS_13100 | -
MNXR358_i: Acetyl-CoA:carbon-dioxide ligase (ADP-forming) | H(+) + malonyl-CoA(5-) + ADP + phosphate <=> acetyl-CoA(4-) + ATP + bicarbonate | intracellular | 6.4.1.2 | AMIS_250 or AMIS_74520 | -
MNXR2003_i: Palmitate:CoA ligase (AMP-forming) | diphosphate(3-) + AMP + palmitoyl-CoA <=> palmitate + CoA + ATP | intracellular | 6.2.1.12, 6.2.1.3 | AMIS_15540 or AMIS_32830 or AMIS_53250 or AMIS_53400 or AMIS_73950 or AMIS_75860 | -